Starch and sucrose metabolism in Lacticaseibacillus rhamnosus
Subsystem of Lactobacillus rhamnosus strain B1 (Tjmoutinho/Lactobacillus), a genome-scale metabolic model of Lacticaseibacillus rhamnosus. It holds 12 reactions and 12 genes.
The model file names no subsystems; reactions are grouped by the subsystem or pathway that their identifiers have in BiGG, VMH, KEGG or MetaCyc, so a group may be only a fragment of its pathway.

reaction | equation | compartment | EC | gene rule | PMID
ATP:alpha-D-glucose-1-phosphate adenylyltransferase | ATP + Glucose-1-phosphate ⇌ PPi + ADPglucose | cytosol | 2.7.7.27 | 47715_._329_._peg_._1139 and 47715_._329_._peg_._1140 | -
alpha,alpha-Trehalose:orthophosphate beta-D-glucosyltransferase | Phosphate + TRHL ⇌ D-Glucose + beta-D-Glucose 1-phosphate | cytosol | 2.4.1.64 | 47715_._329_._peg_._2792 | -
Maltose:phosphate 1-beta-D-glucosyltransferase | Phosphate + Maltose ⇌ D-Glucose + beta-D-Glucose 1-phosphate | cytosol | 2.4.1.8 | 47715_._329_._peg_._2792 | -
alpha,alpha-Trehalose-6-phosphate phosphoglucohydrolase | H2O + Trehalose 6-phosphate ⇌ D-Glucose + D-glucose-6-phosphate | cytosol | 3.2.1.122, 3.2.1.93 | 47715_._329_._peg_._1460 | -
Maltodextrin glucosidase (maltotriose) | H2O + Amylotriose ⇌ D-Glucose + Maltose | cytosol | 2.4.1.8, 3.2.1.20 | 47715_._329_._peg_._164 or 47715_._329_._peg_._2658 | -
alpha,alpha-Trehalose glucohydrolase | H2O + TRHL ⇌ 2 D-Glucose | cytosol | 3.2.1.28 | 47715_._329_._peg_._458 | -
maltose glucohydrolase | H2O + Maltose → 2 D-Glucose | cytosol | 3.2.1.20 | 47715_._329_._peg_._164 or 47715_._329_._peg_._2658 | -
beta-D-Glucose 1-phosphate 1,6-phosphomutase | beta-D-Glucose 1-phosphate ⇌ beta-D-Glucose 6-phosphate | cytosol | 5.4.2.6 | 47715_._329_._peg_._2791 or 47715_._329_._peg_._2791 | -
cellobiose glucohydrolase | H2O + CELB → 2 beta-D-Glucose | cytosol | 3.2.1.21 | 47715_._329_._peg_._1378 | -
3-phospho-D-glyceroyl-phosphate:alpha-D-glucose-1-phosphate 6-phosphotransferase | H+ + Glucose-1-phosphate + 1,3-Bisphospho-D-glycerate ⇌ 3-Phosphoglycerate + alpha-D-glucose-1,6-biphosphate | cytosol | 2.7.1.106 | 47715_._329_._peg_._1839 | -
Maltose-6'-phosphate 6-phosphoglucohydrolase | H2O + maltose-6-phosphate → D-Glucose + D-glucose-6-phosphate | cytosol | 3.2.1.122 | 47715_._329_._peg_._190 or 47715_._329_._peg_._2674 | -
cellobiose glucohydrolase | H2O + CELB → 2 D-Glucose | cytosol | 3.2.1.21, 3.2.1.74 | 47715_._329_._peg_._1378 | -